One subsystem of Gut microbiome atlas model msp_1057c, a genome-scale metabolic model of Peptoniphilus lacrimalis (metagenomic species pangenome msp_1057c): 11 reactions.
The model file names no subsystems; reactions are grouped by the subsystem or pathway that their identifiers have in BiGG, VMH, KEGG or MetaCyc, so a group may be only a fragment of its pathway.

1. 5'-deoxy-5-fluorocytidine aminohydrolase, EC 3.5.4.5
   NH3 + Doxifluridine -> H2O + H+ + 5'-Deoxy-5-fluorocytidine  (cytosol)

2. alpha-fluoro-beta-ureidopropionic acid amidohydrolase, EC 3.5.1.6
   H2O + 2 H+ + 2-Fluoro-3-ureidopropionic acid -> CO2 + NH3 + alpha-Fluoro-beta-alanine  (cytosol)

3. 5-fluorouridine monophosphate:diphosphate, EC 2.4.2.10
   PRPP + 5-FU -> PPi + 5-Fluorouridine monophosphate  (cytosol)

4. ATP:5-fluorouridine 5'-phosphotransferase, EC 2.7.1.48
   ATP + 5-Fluorouridine <-> ADP + 5-Fluorouridine monophosphate  (cytosol)

5. ATP:5-fluorodeoxyuridine 5'-phosphotransferase, EC 2.7.1.21
   ATP + Floxuridine -> ADP + 5-Fluorodeoxyuridine monophosphate  (cytosol)

6. 6-thioinosine 5'-monophosphate:diphosphate, EC 2.4.2.8
   PRPP + Mercaptopurine <-> PPi + 6-Thioinosine 5'-monophosphate  (cytosol)

7. 6-thioinosine 5'-monophosphate:NAD+ oxidoreductase, EC 1.1.1.205
   H2O + NAD + 6-Thioinosine 5'-monophosphate <-> NADH + H+ + 6-Thioxanthine 5'-monophosphate  (cytosol)

8. 6-methylthiopurine 5'-monophosphate ribonucleotide:diphosphate, EC 2.4.2.8
   PRPP + 6-Methylmercaptopurine -> PPi + 6-Methylthioinosine-5'-monophosphate  (cytosol)

9. 6-thioguanosine monophosphate:diphosphate, EC 2.4.2.8
   PRPP + Thioguanine <-> PPi + 6-Thioguanosine monophosphate  (cytosol)

10. 6-thioxanthine 5'-monophosphate:L-glutamine amido-ligase, EC 6.3.5.2
   PPi + AMP + L-Glutamate + H+ + 6-Thioguanosine monophosphate -> H2O + ATP + L-Glutamine + 6-Thioxanthine 5'-monophosphate  (cytosol)

11. SN38 glucuronide glucuronosohydrolase, EC 3.2.1.31
   H2O + SN-38G -> Glucuronate + SN-38  (cytosol)

Subsystem: Drug metabolism - other enzymes